One subsystem of Path2Models BMID000000140861, a genome-scale metabolic model of Synechocystis sp. PCC 6803 substr. GT-I: 2 reactions and 1 gene.
The model assigns no subsystems; reactions are grouped by the KEGG pathway of their KEGG reaction, so a group may be only a fragment of its pathway. Arrows are two-way because the pipeline did not curate directions.

reaction | equation | compartment | EC | gene rule | PMID
4-fluoromuconolactone lactonohydrolase | H2O + 4-Fluoromuconolactone ⇌ 2 H(+) + maleylacetate + fluoride | intracellular | 3.1.1.45 | SYNGTI_0614 | -
5-fluoromuconolactone lactonohydrolase | H2O + 5-Fluoromuconolactone ⇌ 2 H(+) + maleylacetate + fluoride | intracellular | 3.1.1.45 | SYNGTI_0614 | -

Subsystem: Fluorobenzoate degradation